One subsystem of 553174.6 (emmamglass/ProbioticsAndWomensHealth), a genome-scale metabolic model of Prevotella melaninogenica ATCC 25845: 3 reactions and 2 genes.
The model file names no subsystems; reactions are grouped by the subsystem or pathway that their identifiers have in BiGG, VMH, KEGG or MetaCyc, so a group may be only a fragment of its pathway.
Identifiers like pmz:HMPREF0659_A5436 are KEGG genes, often of other species, which seem to stand in for this genome's matching genes.

1. Biotin:CoA ligase (AMP-forming), EC 6.2.1.11, 6.3.4.10, 6.3.4.11
   BIOT + ATP -> Biotinyl-5-AMP + PPi  (cytosol)
   Genes: pmz:HMPREF0659_A5436

2. Biotinyl-5'-AMP:apo-[carboxylase] ligase (AMP-forming), EC 6.3.4.10, 6.3.4.11, 6.3.4.15
   Apo-[carboxylase] + Biotinyl-5-AMP <-> Holo-[carboxylase] + AMP + 2 H+  (cytosol)
   Genes: pmz:HMPREF0659_A5436

3. 6-Carboxyhexanoyl-Coa:L-Alanine C-Carboxyhexanoyltransferase (Decarboxylating), EC 2.3.1.47
   Pimeloyl-CoA + L-Alanine + H+ <-> 8-Amino-7-oxononanoate + CoA + CO2  (cytosol)
   Genes: pmz:HMPREF0659_A5597

Genes: pmz:HMPREF0659_A5436, pmz:HMPREF0659_A5597

Subsystem: Biotin metabolism